Glutathione metabolism in Staphylococcus aureus (strain MRSA252)
Subsystem of Path2Models BMID000000141555, a genome-scale metabolic model of Staphylococcus aureus (strain MRSA252). It holds 10 reactions and 8 genes.
The model assigns no subsystems; reactions are grouped by the KEGG pathway of their KEGG reaction, so a group may be only a fragment of its pathway. Arrows are two-way because the pipeline did not curate directions.

reaction | equation | compartment | EC | gene rule | PMID
6-phospho-D-gluconate:NADP+ 2-oxidoreductase (decarboxylating) | CO(2) + D-ribulose 5-phosphate(2-) + NADPH ⇌ 6-phosphonatooxy-D-gluconate + NADP(+) | intracellular | 1.1.1.-, 1.1.1.44 | SAR1589 | -
D-glucose-6-phosphate:NADP+ 1-oxidoreductase | H(+) + 6-O-phosphono-D-glucono-1,5-lactone + NADPH ⇌ NADP(+) + beta-D-glucose 6-phosphate(2-) | intracellular | 1.1.1.49 | SAR1582 | -
Isocitrate:NADP+ oxidoreductase (decarboxylating) | CO(2) + 2-oxoglutarate + NADPH ⇌ NADP(+) + isocitrate(3-) | intracellular | 1.1.1.42 | SAR1773 | -
(5-Glutamyl)-peptide:amino-acid 5-glutamyltransferase | H2O + R-S-Glutathione ⇌ H(+) + R-S-Cysteinylglycine + L-glutamate | intracellular | 2.3.2.2 | SAR0202 | -
R04951 | H2O + R-S-Cysteinylglycine ⇌ S-alkyl-L-cysteine + glycine | intracellular | 3.4.11.1, 3.4.11.2, 3.4.11.23, 3.4.13.- | SAR0904 | -
L-cysteinylglycine dipeptidase | H2O + L-cysteinylglycine ⇌ glycine + L-cysteine zwitterion | intracellular | 3.4.11.1, 3.4.11.2, 3.4.11.23, 3.4.13.-, 3.4.13.18, 3.4.13.3 | SAR0904 | -
glutathione gamma-glutamylaminopeptidase | H2O + glutathione ⇌ L-cysteinylglycine + L-glutamate | intracellular | 2.3.2.2, 3.4.11.4, 3.4.19.13 | SAR0202 | -
glutathione:L-amino-acid 5-glutamyltransferase | H(+) + an L-amino acid + glutathione ⇌ 5-L-glutamyl amino acid + L-cysteinylglycine | intracellular | 2.3.2.2 | SAR0202 | -
RX:glutathione R-transferase | hexyl group + R-S-Glutathione ⇌ glutathione + RX | intracellular | 2.5.1.18 | SAR0971 | -
glutathione:hydrogen-peroxide oxidoreductase | hydrogen peroxide + 2 glutathione ⇌ glutathione disulfide(2-) + 2 H2O | intracellular | 1.11.1.9 | SAR1280 or SAR2699 | -